Metabolic pathways - Lachnoclostridium sp. YL32 (part 5 of 6)
KEGG pathway lacy01100
Organism: Lachnoclostridium sp. YL32 (Prokaryotes > Bacteria > Clostridia > Lachnoclostridium)
Genes are placed on KEGG's reference pathway by orthology. The organism may not use every step.

Further reactions:
- ATP <=> dATP. ATP + Formate <=> dATP + CO2 + H2O (R11634, EC 1.1.98.6). Catalysed by ribonucleoside-triphosphate reductase (formate): A4V08_00585, A4V08_26125, A4V08_27085.
- Sulfite <=> Hydrogen sulfide. Sulfite + 3 NADH + 3 H+ <=> Hydrogen sulfide + 3 NAD+ + 3 H2O (R10146). Catalysed by anaerobic sulfite reductase subunit C: A4V08_33390; anaerobic sulfite reductase subunit A: A4V08_33380; anaerobic sulfite reductase subunit B: A4V08_33385.
- Cob(I)yrinate a,c diamide <=> Adenosyl cobyrinate a,c diamide. Cob(I)yrinate a,c diamide + ATP <=> Adenosyl cobyrinate a,c diamide + Triphosphate (R05220, EC 2.5.1.17). Catalysed by cob(I)alamin adenosyltransferase: A4V08_06795, A4V08_34245.
- 1-(5'-Phosphoribosyl)-5-amino-4-imidazolecarboxamide <=> 5-Amino-4-imidazolecarboxyamide. 1-(5'-Phosphoribosyl)-5-amino-4-imidazolecarboxamide + Diphosphate <=> 5-Amino-4-imidazolecarboxyamide + 5-Phospho-alpha-D-ribose 1-diphosphate (R04378, EC 2.4.2.7). Catalysed by adenine phosphoribosyltransferase: A4V08_18775.
- Hypoxanthine <=> Adenine. Adenine + H2O <=> Hypoxanthine + Ammonia (R01244, EC 3.5.4.2). Catalysed by adenine deaminase: A4V08_12500, A4V08_22050, A4V08_25005.
- Hypoxanthine <=> Deoxyinosine. Deoxyinosine + Orthophosphate <=> Hypoxanthine + 2-Deoxy-D-ribose 1-phosphate (R02748, EC 2.4.2.1). Catalysed by purine-nucleoside phosphorylase: A4V08_19220; purine-nucleoside phosphorylase: A4V08_01700, A4V08_20690.
- IMP <=> Hypoxanthine. IMP + Diphosphate <=> Hypoxanthine + 5-Phospho-alpha-D-ribose 1-diphosphate (R01132, EC 2.4.2.8). Catalysed by hypoxanthine phosphoribosyltransferase: A4V08_15380.
- Dimethylallyl diphosphate <=> tRNA containing 6-isopentenyladenosine. Dimethylallyl diphosphate + tRNA adenine <=> Diphosphate + tRNA containing 6-isopentenyladenosine (R01122, EC 2.5.1.75). Catalysed by tRNA dimethylallyltransferase: A4V08_00765.
- 2-Oxobutanoate <=> Propanoyl-CoA. 2-Oxobutanoate + CoA <=> Propanoyl-CoA + Formate (R06987, EC 2.3.1.54). Catalysed by formate C-acetyltransferase: A4V08_19705.
- alpha-D-Glucose <=> D-Fructose (R00878, EC 5.3.1.5). Catalysed by xylose isomerase: A4V08_06000, A4V08_18695.
- D-Fructose <=> D-Fructose 6-phosphate. ATP + D-Fructose <=> ADP + D-Fructose 6-phosphate (R00760, EC 2.7.1.4). Catalysed by fructokinase: A4V08_11465, A4V08_34760.
- D-Fructose 1-phosphate <=> Glycerone phosphate. D-Fructose 1-phosphate <=> Glycerone phosphate + D-Glyceraldehyde (R02568, EC 4.1.2.13). Catalysed by fructose-bisphosphate aldolase, class I: A4V08_33435; fructose-bisphosphate aldolase, class II: A4V08_03065, A4V08_05985, A4V08_13005, A4V08_13860, A4V08_16510, A4V08_19530, A4V08_20965, A4V08_21585, A4V08_23590.
- D-Fructose 1-phosphate <=> D-Fructose 1,6-bisphosphate. ATP + D-Fructose 1-phosphate <=> ADP + D-Fructose 1,6-bisphosphate (R13203, EC 2.7.1.56). Catalysed by 1-phosphofructokinase: A4V08_10260, A4V08_26325.
- D-Fructose <=> D-Fructose 1-phosphate. Protein N(pi)-phospho-L-histidine + D-Fructose <=> Protein histidine + D-Fructose 1-phosphate (R03232, EC 2.7.1.202). Catalysed by fructose PTS system EIIA component: A4V08_07050, A4V08_12995, A4V08_16525; fructose PTS system EIIB component: A4V08_07055, A4V08_13015; fructose PTS system EIIBC or EIIC component: A4V08_13010, A4V08_16515, A4V08_26330.
- alpha-D-Glucose <=> beta-D-Glucose (R01602, EC 5.1.3.3). Catalysed by aldose 1-epimerase: A4V08_01690.
- beta-D-Glucose <=> beta-D-Glucose 6-phosphate. ATP + beta-D-Glucose <=> ADP + beta-D-Glucose 6-phosphate (R01600, EC 2.7.1.2). Catalysed by glucokinase: A4V08_02470, A4V08_19865, A4V08_34755.
- alpha-D-Glucose <=> Dextrin. Dextrin + H2O <=> D-Glucose + Dextrin (R01791, EC 3.2.1.10). Catalysed by oligo-1,6-glucosidase: A4V08_11515, A4V08_28820.
- alpha-D-Glucose 6-phosphate <=> alpha-D-Glucose. Protein N(pi)-phospho-L-histidine + D-Glucose <=> Protein histidine + alpha-D-Glucose 6-phosphate (R02738, EC 2.7.1.199). Catalysed by sugar PTS system EIIA component: A4V08_04565; maltose/glucose PTS system EIICB component: A4V08_25150.
- CTP <=> CMP. CTP + H2O <=> CMP + Diphosphate (R00515, EC 3.6.1.-). Catalysed by nucleoside triphosphate pyrophosphatase: A4V08_08235.
- CMP <=> Cytidine. CMP + H2O <=> Cytidine + Orthophosphate (R00511, EC 3.1.3.5). Catalysed by 5'-nucleotidase: A4V08_03815; 5'-nucleotidase / UDP-sugar diphosphatase: A4V08_17670.
- Cytidine <=> Uridine. Cytidine + H2O <=> Uridine + Ammonia (R01878, EC 3.5.4.5). Catalysed by cytidine deaminase: A4V08_05095.
- Uridine <=> Uracil. Uridine + H2O <=> Uracil + D-Ribose (R01080, EC 3.2.2.8). Catalysed by ribosylpyrimidine nucleosidase: rihB (A4V08_10600).
- Cytidine <=> Cytosine. Cytidine + H2O <=> Cytosine + D-Ribose (R02137, EC 3.2.2.8). Catalysed by ribosylpyrimidine nucleosidase: rihB.
- Cytidine <=> Cytosine. Cytidine + Orthophosphate <=> Cytosine + alpha-D-Ribose 1-phosphate (R02296, EC 2.4.2.2). Catalysed by pyrimidine-nucleoside phosphorylase: A4V08_05090.
- CMP <=> Cytidine. ATP + Cytidine <=> ADP + CMP (R00513, EC 2.7.1.48). Catalysed by uridine kinase: A4V08_04950.
- CMP <=> Cytidine. UTP + Cytidine <=> UDP + CMP (R00516). Catalysed by uridine kinase: A4V08_04950.
- CMP <=> Cytidine. GTP + Cytidine <=> GDP + CMP (R00517, EC 2.7.1.48). Catalysed by uridine kinase: A4V08_04950.
- CMP <=> Cytidine. dATP + Cytidine <=> dADP + CMP (R01548). Catalysed by uridine kinase: A4V08_04950.
- CMP <=> Cytidine. dGTP + Cytidine <=> dGDP + CMP (R02091). Catalysed by uridine kinase: A4V08_04950.
- CMP <=> Cytidine. dCTP + Cytidine <=> dCDP + CMP (R02371). Catalysed by uridine kinase: A4V08_04950.
- CMP <=> Cytidine. dUTP + Cytidine <=> dUDP + CMP (R02372). Catalysed by uridine kinase: A4V08_04950.
- CDP <=> CMP. ATP + CMP <=> ADP + CDP (R00512, EC 2.7.4.25). Catalysed by CMP/dCMP kinase: A4V08_27265, A4V08_33920.
- dCTP <=> dUTP. dCTP + H2O <=> dUTP + Ammonia (R02325, EC 3.5.4.13). Catalysed by dCTP deaminase: A4V08_10810.
- dUMP <=> dCMP. dCMP + H2O <=> dUMP + Ammonia (R01663, EC 3.5.4.12). Catalysed by dCMP deaminase: A4V08_21190.
- dUTP <=> UTP. UTP + Formate <=> dUTP + CO2 + H2O (R11635, EC 1.1.98.6). Catalysed by ribonucleoside-triphosphate reductase (formate): A4V08_00585, A4V08_26125, A4V08_27085.
- CTP <=> dCTP. CTP + Formate <=> dCTP + CO2 + H2O (R11636, EC 1.1.98.6). Catalysed by ribonucleoside-triphosphate reductase (formate): A4V08_00585, A4V08_26125, A4V08_27085.
- (S)-5-Amino-3-oxohexanoic acid <=> L-3-Aminobutyryl-CoA. (S)-5-Amino-3-oxohexanoic acid + Acetyl-CoA <=> L-3-Aminobutyryl-CoA + Acetoacetate (R10564, EC 2.3.1.247). Catalysed by 3-keto-5-aminohexanoate cleavage enzyme: A4V08_13590.
- Glutaconyl-1-CoA <=> Crotonoyl-CoA. Glutaconyl-1-CoA <=> Crotonoyl-CoA + CO2 (R03028, EC 1.3.8.6, 7.2.4.5). Catalysed by carboxybiotin decarboxylase: A4V08_12185, A4V08_32675.
- D-Lysine <=> 6-Amino-2-oxohexanoate. D-Lysine + 2-Oxo acid <=> 6-Amino-2-oxohexanoate + D-Amino acid (R02851, EC 2.6.1.21). Catalysed by D-alanine transaminase: A4V08_09160.
- D-Serine <=> Pyruvate. D-Serine <=> Pyruvate + Ammonia (R00221, EC 4.3.1.18). Catalysed by D-serine dehydratase: A4V08_05850.
- L-Serine <=> Dehydroalanine. L-Serine <=> Dehydroalanine + H2O (R00590, EC 4.3.1.17). Catalysed by L-serine dehydratase: A4V08_33305, A4V08_33310.
- L-Serine <=> 5,10-Methylenetetrahydromethanopterin. L-Serine + 5,6,7,8-Tetrahydromethanopterin <=> 5,10-Methylenetetrahydromethanopterin + Glycine + H2O (R09099, EC 2.1.2.1). Catalysed by glycine hydroxymethyltransferase: glyA.
- D-Glycerate <=> 2-Hydroxy-3-oxopropanoate. D-Glycerate + NAD+ <=> 2-Hydroxy-3-oxopropanoate + NADH + H+ (R01745, EC 1.1.1.60). Catalysed by 2-hydroxy-3-oxopropionate reductase: A4V08_00930.
- D-Glycerate <=> 2-Hydroxy-3-oxopropanoate. D-Glycerate + NADP+ <=> 2-Hydroxy-3-oxopropanoate + NADPH + H+ (R01747, EC 1.1.1.60). Catalysed by 2-hydroxy-3-oxopropionate reductase: A4V08_00930.
- Hydroxyproline <=> L-1-Pyrroline-3-hydroxy-5-carboxylate. Hydroxyproline + NAD+ <=> L-1-Pyrroline-3-hydroxy-5-carboxylate + NADH + H+ (R03291, EC 1.5.1.2). Catalysed by pyrroline-5-carboxylate reductase: A4V08_25040.
- Hydroxyproline <=> L-1-Pyrroline-3-hydroxy-5-carboxylate. Hydroxyproline + NADP+ <=> L-1-Pyrroline-3-hydroxy-5-carboxylate + NADPH + H+ (R03293, EC 1.5.1.2). Catalysed by pyrroline-5-carboxylate reductase: A4V08_25040.
- alpha-D-Ribose 1-phosphate <=> D-Ribose 5-phosphate (R01057, EC 5.4.2.2, 5.4.2.7). Catalysed by phosphoglucomutase: A4V08_21280, A4V08_21515; phosphopentomutase: A4V08_25905.
- UMP <=> UTP. UTP + H2O <=> UMP + Diphosphate (R00662, EC 3.6.1.-). Catalysed by nucleoside triphosphate pyrophosphatase: A4V08_08235.
- UMP <=> Uridine. UMP + H2O <=> Uridine + Orthophosphate (R00963, EC 3.1.3.5). Catalysed by 5'-nucleotidase: A4V08_03815; 5'-nucleotidase / UDP-sugar diphosphatase: A4V08_17670.
- UMP <=> Uracil. UMP + Diphosphate <=> Uracil + 5-Phospho-alpha-D-ribose 1-diphosphate (R00966, EC 2.4.2.9). Catalysed by uracil phosphoribosyltransferase: A4V08_01670.
- UMP <=> Uridine. UTP + Uridine <=> UDP + UMP (R00967). Catalysed by uridine kinase: A4V08_04950.
- UMP <=> Uridine. GTP + Uridine <=> GDP + UMP (R00968, EC 2.7.1.48). Catalysed by uridine kinase: A4V08_04950.
- UMP <=> Uridine. ITP + Uridine <=> IDP + UMP (R00970). Catalysed by uridine kinase: A4V08_04950.
- UMP <=> Uridine. dGTP + Uridine <=> dGDP + UMP (R01880). Catalysed by uridine kinase: A4V08_04950.
- UMP <=> Uridine. dTTP + Uridine <=> dTDP + UMP (R02097). Catalysed by uridine kinase: A4V08_04950.
- UMP <=> Uridine. dCTP + Uridine <=> dCDP + UMP (R02327). Catalysed by uridine kinase: A4V08_04950.
- UMP <=> Uridine. dUTP + Uridine <=> dUDP + UMP (R02332). Catalysed by uridine kinase: A4V08_04950.
- Thiamin diphosphate <=> Thiamin monophosphate. Thiamin diphosphate + H2O <=> Thiamin monophosphate + Orthophosphate (R00615, EC 3.6.1.-). Catalysed by ribosome biogenesis GTPase / thiamine phosphate phosphatase: A4V08_02575.
- Thiamin diphosphate <=> Thiamin triphosphate. Thiamin diphosphate + ADP <=> Thiamin triphosphate + AMP (R11319, EC 2.7.4.3). Catalysed by adenylate kinase: A4V08_22190.
- Inositol 1-phosphate <=> myo-Inositol. Inositol 1-phosphate + H2O <=> myo-Inositol + Orthophosphate (R01185, EC 3.1.3.25). Catalysed by myo-inositol-1(or 4)-monophosphatase: A4V08_00195.
- myo-Inositol <=> 2,4,6/3,5-Pentahydroxycyclohexanone. myo-Inositol + NAD+ <=> 2,4,6/3,5-Pentahydroxycyclohexanone + NADH + H+ (R01183, EC 1.1.1.18). Catalysed by myo-inositol 2-dehydrogenase / D-chiro-inositol 1-dehydrogenase: A4V08_03105.
- 2,4,6/3,5-Pentahydroxycyclohexanone <=> 3D-3,5/4-Trihydroxycyclohexane-1,2-dione. 2,4,6/3,5-Pentahydroxycyclohexanone <=> 3D-3,5/4-Trihydroxycyclohexane-1,2-dione + H2O (R02782, EC 4.2.1.44). Catalysed by inosose dehydratase: A4V08_03110.
- 3D-3,5/4-Trihydroxycyclohexane-1,2-dione <=> 5-Deoxy-D-glucuronate. 3D-3,5/4-Trihydroxycyclohexane-1,2-dione + H2O <=> 5-Deoxy-D-glucuronate (R08603, EC 3.7.1.22). Catalysed by 3D-(3,5/4)-trihydroxycyclohexane-1,2-dione acylhydrolase (decyclizing): A4V08_03090.
- 5-Deoxy-D-glucuronate <=> 2-Deoxy-5-keto-D-gluconic acid (R08503, EC 5.3.1.30). Catalysed by 5-deoxy-glucuronate isomerase: A4V08_03085.
- meso-2,6-Diaminoheptanedioate <=> UDP-N-acetylmuramoyl-L-alanyl-gamma-D-glutamyl-meso-2,6-diaminopimelate. ATP + UDP-N-acetylmuramoyl-L-alanyl-D-glutamate + meso-2,6-Diaminoheptanedioate <=> ADP + Orthophosphate + UDP-N-acetylmuramoyl-L-alanyl-gamma-D-glutamyl-meso-2,6-diaminopimelate (R02788, EC 6.3.2.13). Catalysed by UDP-N-acetylmuramoyl-L-alanyl-D-glutamate--2,6-diaminopimelate ligase: A4V08_02640.
- UDP-N-acetylmuramoyl-L-alanyl-gamma-D-glutamyl-meso-2,6-diaminopimelate <=> UDP-N-acetylmuramoyl-L-alanyl-D-glutamyl-6-carboxy-L-lysyl-D-alanyl-D-alanine. ATP + UDP-N-acetylmuramoyl-L-alanyl-gamma-D-glutamyl-meso-2,6-diaminopimelate + D-Alanyl-D-alanine <=> ADP + Orthophosphate + UDP-N-acetylmuramoyl-L-alanyl-D-glutamyl-6-carboxy-L-lysyl-D-alanyl-D-alanine (R04617, EC 6.3.2.10). Catalysed by UDP-N-acetylmuramoyl-tripeptide--D-alanyl-D-alanine ligase: A4V08_02635.
- UDP-N-acetylmuramoyl-L-alanyl-D-glutamyl-6-carboxy-L-lysyl-D-alanyl-D-alanine <=> Undecaprenyl-diphospho-N-acetylmuramoyl-L-alanyl-D-glutamyl-meso-2,6-diaminopimeloyl-D-alanyl-D-alanine. UDP-N-acetylmuramoyl-L-alanyl-D-glutamyl-6-carboxy-L-lysyl-D-alanyl-D-alanine + di-trans,poly-cis-Undecaprenyl phosphate <=> UMP + Undecaprenyl-diphospho-N-acetylmuramoyl-L-alanyl-D-glutamyl-meso-2,6-diaminopimeloyl-D-alanyl-D-alanine (R05630, EC 2.7.8.13). Catalysed by phospho-N-acetylmuramoyl-pentapeptide-transferase: A4V08_32735.
- Undecaprenyl-diphospho-N-acetylmuramoyl-L-alanyl-D-glutamyl-meso-2,6-diaminopimeloyl-D-alanyl-D-alanine <=> Undecaprenyl-diphospho-N-acetylmuramoyl-(N-acetylglucosamine)-L-alanyl-D-glutamyl-meso-2,6-diaminopimeloyl-D-alanyl-D-alanine. Undecaprenyl-diphospho-N-acetylmuramoyl-L-alanyl-D-glutamyl-meso-2,6-diaminopimeloyl-D-alanyl-D-alanine + UDP-N-acetyl-alpha-D-glucosamine <=> Undecaprenyl-diphospho-N-acetylmuramoyl-(N-acetylglucosamine)-L-alanyl-D-glutamyl-meso-2,6-diaminopimeloyl-D-alanyl-D-alanine + UDP (R05032, EC 2.4.1.227). Catalysed by UDP-N-acetylglucosamine--N-acetylmuramyl-(pentapeptide) pyrophosphoryl-undecaprenol N-acetylglucosamine transferase: A4V08_15030.
- Sucrose <=> D-Glucose + D-Fructose. Sucrose + H2O <=> D-Fructose + D-Glucose (R00801, EC 3.2.1.10, 3.2.1.20, 3.2.1.26). Catalysed by oligo-1,6-glucosidase: A4V08_11515, A4V08_28820; alpha-glucosidase: A4V08_15370, A4V08_18450, A4V08_22780; beta-fructofuranosidase: A4V08_04200, A4V08_25225.
- Sucrose <=> D-Fructose. Sucrose + Amylose <=> D-Fructose + Amylose (R01823, EC 2.4.1.4). Catalysed by amylosucrase: A4V08_30270.
- alpha,alpha'-Trehalose 6-phosphate <=> D-Glucose. H2O + alpha,alpha'-Trehalose 6-phosphate <=> D-Glucose + D-Glucose 6-phosphate (R00837, EC 3.2.1.93). Catalysed by trehalose-6-phosphate hydrolase: A4V08_13135.
- Cellobiose <=> D-Glucose. Cellobiose + H2O <=> 2 D-Glucose (R00306, EC 3.2.1.21). Catalysed by beta-glucosidase: A4V08_21260, A4V08_23735, A4V08_23740, A4V08_36015.
- Cellodextrin <=> Cellobiose. Cellodextrin + (n-2) H2O <=> (n-2) D-Glucose + Cellobiose (R02887, EC 3.2.1.21). Catalysed by beta-glucosidase: A4V08_21260, A4V08_23735, A4V08_23740, A4V08_36015.
- 1,3-beta-D-Glucan <=> D-Glucose. 1,3-beta-D-Glucan + H2O <=> D-Glucose + 1,3-beta-D-Glucan (R00308, EC 3.2.1.58). Catalysed by glucan 1,3-beta-glucosidase: A4V08_30205.
- beta-D-Glucoside <=> D-Glucose. beta-D-Glucoside + H2O <=> D-Glucose + ROH (R03527, EC 3.2.1.21). Catalysed by beta-glucosidase: A4V08_21260, A4V08_23735, A4V08_23740, A4V08_36015.
- D-Glucarate <=> 5-Dehydro-4-deoxy-D-glucarate. D-Glucarate <=> 5-Dehydro-4-deoxy-D-glucarate + H2O (R02752, EC 4.2.1.40). Catalysed by glucarate dehydratase: gudD (A4V08_00885), A4V08_00915.
- D-Glucarate <=> 2-Dehydro-3-deoxy-D-glucarate. D-Glucarate <=> 2-Dehydro-3-deoxy-D-glucarate + H2O (R08056, EC 4.2.1.40). Catalysed by glucarate dehydratase: gudD, A4V08_00915.
- L-Gulonate <=> D-Fructuronate. L-Gulonate + NAD+ <=> D-Fructuronate + NADH + H+ (R10848, EC 1.1.1.380). Catalysed by L-gulonate 5-dehydrogenase: A4V08_34390.
- 3-Dehydro-L-gulonate <=> (4R,5S)-4,5,6-Trihydroxy-2,3-dioxohexanoate. 3-Dehydro-L-gulonate + NAD+ <=> (4R,5S)-4,5,6-Trihydroxy-2,3-dioxohexanoate + NADH + H+ (R02637, EC 1.1.1.130). Catalysed by 3-dehydro-L-gulonate 2-dehydrogenase: A4V08_05145, A4V08_19720, A4V08_26375.
- 3-Dehydro-L-gulonate <=> (4R,5S)-4,5,6-Trihydroxy-2,3-dioxohexanoate. 3-Dehydro-L-gulonate + NADP+ <=> (4R,5S)-4,5,6-Trihydroxy-2,3-dioxohexanoate + NADPH + H+ (R02639, EC 1.1.1.130). Catalysed by 3-dehydro-L-gulonate 2-dehydrogenase: A4V08_05145, A4V08_19720, A4V08_26375.
- 3-Dehydro-L-gulonate <=> 3-Dehydro-L-gulonate 6-phosphate. 3-Dehydro-L-gulonate + ATP <=> 3-Dehydro-L-gulonate 6-phosphate + ADP (R07127, EC 2.7.1.53). Catalysed by L-xylulokinase: A4V08_11825.
- L-Xylulose <=> L-Xylulose 5-phosphate. ATP + L-Xylulose <=> ADP + L-Xylulose 5-phosphate (R01901, EC 2.7.1.53). Catalysed by L-xylulokinase: A4V08_11825.
- L-Xylulose <=> L-Xylulose 1-phosphate. ATP + L-Xylulose <=> ADP + L-Xylulose 1-phosphate (R01902, EC 2.7.1.5). Catalysed by rhamnulokinase: A4V08_05650, A4V08_19510, A4V08_30875.
- L-Xylulose 1-phosphate <=> Glycolaldehyde. L-Xylulose 1-phosphate <=> Glycerone phosphate + Glycolaldehyde (R01785, EC 4.1.2.19). Catalysed by rhamnulose-1-phosphate aldolase: A4V08_05635.
- L-Arabinose <=> L-Ribulose (R01761, EC 5.3.1.4). Catalysed by L-arabinose isomerase: A4V08_30070.
- Phenylacetyl-CoA <=> Phenylacetic acid. Phenylacetyl-CoA + H2O <=> Phenylacetic acid + CoA (R09840, EC 3.1.2.-). Catalysed by acyl-CoA thioesterase: A4V08_10540.
- Nicotinate D-ribonucleotide <=> Nicotinate. Nicotinate D-ribonucleotide + Diphosphate + ADP + Orthophosphate <=> Nicotinate + 5-Phospho-alpha-D-ribose 1-diphosphate + ATP + H2O + H+ (R01724, EC 6.3.4.21). Catalysed by nicotinate phosphoribosyltransferase: A4V08_05255.
- Nicotinate <=> Nicotinamide. Nicotinamide + H2O <=> Nicotinate + Ammonia (R01268, EC 3.5.1.19). Catalysed by nicotinamidase/pyrazinamidase: A4V08_04840.
- Nicotinate D-ribonucleotide <=> Deamino-NAD+. Deamino-NAD+ + H2O <=> AMP + Nicotinate D-ribonucleotide (R03004, EC 3.6.1.22). Catalysed by NAD+ diphosphatase: A4V08_06970.
- Nicotinate D-ribonucleotide <=> Nicotinate D-ribonucleoside. Nicotinate D-ribonucleotide + H2O <=> Nicotinate D-ribonucleoside + Orthophosphate (R03346, EC 3.1.3.5). Catalysed by 5'-nucleotidase: A4V08_03815; 5'-nucleotidase / UDP-sugar diphosphatase: A4V08_17670.
- Nicotinate D-ribonucleoside <=> Nicotinate. Nicotinate D-ribonucleoside + Orthophosphate <=> Nicotinate + alpha-D-Ribose 1-phosphate + H+ (R02295, EC 2.4.2.1). Catalysed by purine-nucleoside phosphorylase: A4V08_19220; purine-nucleoside phosphorylase: A4V08_01700, A4V08_20690.
- NAD+ <=> NADP+. ATP + NAD+ <=> ADP + NADP+ (R00104, EC 2.7.1.23). Catalysed by NAD+ kinase: A4V08_08350.
- NAD+ <=> Nicotinamide. NAD+ + Histone N6-acetyl-L-lysine + H2O <=> Nicotinamide + Histone-L-lysine + O-Acetyl-ADP-ribose + H+ (R10633, EC 2.3.1.286). Catalysed by NAD-dependent protein deacetylase/lipoamidase: A4V08_05260, A4V08_13525, A4V08_25920.
- NAD+ <=> Nicotinamide. NAD+ + Protein N6-acetyl-L-lysine + H2O <=> Nicotinamide + Protein lysine + O-Acetyl-ADP-ribose + H+ (R10634, EC 2.3.1.286). Catalysed by NAD-dependent protein deacetylase/lipoamidase: A4V08_05260, A4V08_13525, A4V08_25920.
- dGDP <=> dGTP. dGTP + Pyruvate <=> dGDP + Phosphoenolpyruvate (R01858, EC 2.7.1.40). Catalysed by pyruvate kinase: A4V08_25030.
- dGDP <=> dGMP. ATP + dGMP <=> ADP + dGDP (R02090, EC 2.7.4.8). Catalysed by guanylate kinase: A4V08_16465, A4V08_34690.
- dCDP <=> dCMP. ATP + dCMP <=> ADP + dCDP (R01665, EC 2.7.4.25). Catalysed by CMP/dCMP kinase: A4V08_27265, A4V08_33920.
- L-Alanine <=> D-Alanine (R00401, EC 5.1.1.1). Catalysed by alanine racemase: A4V08_24360, A4V08_34320.
- D-Arginine <=> 5-Guanidino-2-oxopentanoate. D-Arginine + 2-Oxo acid <=> 5-Guanidino-2-oxopentanoate + D-Amino acid (R02924, EC 2.6.1.21). Catalysed by D-alanine transaminase: A4V08_09160.
- Indole <=> L-Tryptophan. L-Serine + Indole <=> L-Tryptophan + H2O (R00674, EC 4.2.1.20). Catalysed by tryptophan synthase alpha chain: A4V08_14680; tryptophan synthase beta chain: A4V08_14685.
- Pyridoxamine phosphate <=> Pyridoxamine. ATP + Pyridoxamine <=> ADP + Pyridoxamine phosphate (R02493, EC 2.7.1.35). Catalysed by pyridoxine kinase: A4V08_02555.
- 2-Dehydro-3-deoxy-D-gluconate <=> (4S)-4,6-Dihydroxy-2,5-dioxohexanoate. 2-Dehydro-3-deoxy-D-gluconate + NAD+ <=> (4S)-4,6-Dihydroxy-2,5-dioxohexanoate + NADH + H+ (R01542, EC 1.1.1.127). Catalysed by 2-dehydro-3-deoxy-D-gluconate 5-dehydrogenase: A4V08_18560, A4V08_34395.
- O-Phospho-L-serine <=> L-Cysteine. O-Phospho-L-serine + Hydrogen sulfide <=> L-Cysteine + Orthophosphate (R07274, EC 2.5.1.47). Catalysed by cysteine synthase: A4V08_15970.
- Thiamine <=> 5-(2-Hydroxyethyl)-4-methylthiazole + 4-Amino-5-hydroxymethyl-2-methylpyrimidine. Thiamine + H2O <=> 4-Amino-5-hydroxymethyl-2-methylpyrimidine + 5-(2-Hydroxyethyl)-4-methylthiazole + H+ (R02133, EC 3.5.99.2). Catalysed by thiaminase (transcriptional activator TenA): A4V08_32390.
- 4-Amino-5-aminomethyl-2-methylpyrimidine <=> 4-Amino-5-hydroxymethyl-2-methylpyrimidine. 4-Amino-5-aminomethyl-2-methylpyrimidine + H2O <=> 4-Amino-5-hydroxymethyl-2-methylpyrimidine + Ammonia (R09993, EC 3.5.99.2). Catalysed by thiaminase (transcriptional activator TenA): A4V08_32390.
- Thymine <=> Thymidine. Thymidine + Orthophosphate <=> Thymine + 2-Deoxy-D-ribose 1-phosphate (R01570, EC 2.4.2.2). Catalysed by pyrimidine-nucleoside phosphorylase: A4V08_05090.
- dTTP <=> dTMP. dTTP + H2O <=> dTMP + Diphosphate (R11323, EC 3.6.1.-). Catalysed by nucleoside triphosphate pyrophosphatase: A4V08_08235.
- Thymidine <=> dTMP. dTMP + H2O <=> Thymidine + Orthophosphate (R01569, EC 3.1.3.5). Catalysed by 5'-nucleotidase: A4V08_03815; 5'-nucleotidase / UDP-sugar diphosphatase: A4V08_17670.
- Biotin <=> Biotinyl-5'-AMP. ATP + Biotin <=> Diphosphate + Biotinyl-5'-AMP (R01074, EC 6.3.4.15). Catalysed by BirA family transcriptional regulator, biotin operon repressor / biotin---[acetyl-CoA-carboxylase] ligase: A4V08_05390.
- Biotinyl-5'-AMP <=> Holo-[carboxylase]. Biotinyl-5'-AMP + Apo-[carboxylase] <=> AMP + Holo-[carboxylase] (R05145, EC 6.3.4.15). Catalysed by BirA family transcriptional regulator, biotin operon repressor / biotin---[acetyl-CoA-carboxylase] ligase: A4V08_05390.
- Allantoate <=> (S)-Ureidoglycine. Allantoate + H2O <=> (S)-Ureidoglycine + Ammonia + CO2 (R02423, EC 3.5.3.9). Catalysed by allantoate deiminase: A4V08_02830, A4V08_02840, A4V08_25155.
- (S)-Ureidoglycine <=> (S)-Ureidoglycolate. (S)-Ureidoglycine + H2O <=> (S)-Ureidoglycolate + Ammonia (R05554, EC 3.5.3.26). Catalysed by (S)-ureidoglycine aminohydrolase: A4V08_02870.
- (S)-Ureidoglycolate <=> Oxalureate. (S)-Ureidoglycolate + NAD+ <=> Oxalureate + NADH + H+ (R02935, EC 1.1.1.350). Catalysed by ureidoglycolate dehydrogenase (NAD+): A4V08_02865.
- (S)-Ureidoglycolate <=> Oxalureate. (S)-Ureidoglycolate + NADP+ <=> Oxalureate + NADPH + H+ (R02936, EC 1.1.1.154). Catalysed by ureidoglycolate dehydrogenase (NAD+): A4V08_02865.
- Starch <=> Dextrin. Starch <=> Dextrin + Maltose (R02112, EC 3.2.1.133). Catalysed by cyclomaltodextrinase / maltogenic alpha-amylase / neopullulanase: A4V08_15115.
- Cyclomaltodextrin <=> Maltodextrin. Cyclomaltodextrin + H2O <=> Maltodextrin (R03122, EC 3.2.1.54). Catalysed by cyclomaltodextrinase / maltogenic alpha-amylase / neopullulanase: A4V08_15115.
- Maltodextrin <=> Maltose. Maltodextrin + H2O <=> Maltose (R11262, EC 3.2.1.133). Catalysed by cyclomaltodextrinase / maltogenic alpha-amylase / neopullulanase: A4V08_15115.
- Maltose <=> D-Glucose. Maltose + H2O <=> 2 D-Glucose (R00028, EC 3.2.1.20). Catalysed by alpha-glucosidase: A4V08_15370, A4V08_18450, A4V08_22780.
- Maltose <=> D-Glucose. Amylose + n D-Glucose <=> n Maltose (R05196, EC 2.4.1.25). Catalysed by 4-alpha-glucanotransferase: A4V08_12160, A4V08_26085, A4V08_31485.
- S-Adenosyl-L-homocysteine <=> S-Inosyl-L-homocysteine. S-Adenosyl-L-homocysteine + H2O <=> S-Inosyl-L-homocysteine + Ammonia (R00193, EC 3.5.4.28). Catalysed by 5-methylthioadenosine/S-adenosylhomocysteine deaminase: A4V08_12505, A4V08_30615.
- Tetrahydrobiopterin <=> 7,8-Dihydrobiopterin. Tetrahydrobiopterin + NADP+ <=> 7,8-Dihydrobiopterin + NADPH + H+ (R11765, EC 1.5.1.3). Catalysed by dihydrofolate reductase: A4V08_27125, A4V08_27130.
- Naringenin <=> Naringenin 7-O-beta-D-glucoside. Naringenin 7-O-beta-D-glucoside + H2O <=> Naringenin + beta-D-Glucose (R13081, EC 3.2.1.21). Catalysed by beta-glucosidase: A4V08_21260, A4V08_23735, A4V08_23740, A4V08_36015.
- N-Acetylneuraminate <=> N-Acetyl-D-mannosamine. N-Acetylneuraminate <=> N-Acetyl-D-mannosamine + Pyruvate (R01811, EC 4.1.3.3). Catalysed by N-acetylneuraminate lyase: A4V08_12025, A4V08_13205.
- L-2,4-Diaminobutanoate <=> 1,3-Diaminopropane. L-2,4-Diaminobutanoate <=> 1,3-Diaminopropane + CO2 (R07650, EC 4.1.1.86). Catalysed by L-2,4-diaminobutyrate decarboxylase: A4V08_09485.
- (S)-4-Hydroxymandelonitrile <=> Dhurrin. Dhurrin + H2O <=> (S)-4-Hydroxymandelonitrile + beta-D-Glucose (R10035, EC 3.2.1.21). Catalysed by beta-glucosidase: A4V08_21260, A4V08_23735, A4V08_23740, A4V08_36015.
- Reduced FMN <=> Prenylated FMNH2. Dimethylallyl phosphate + Reduced FMN <=> Prenylated FMNH2 + Orthophosphate (R11225, EC 2.5.1.129). Catalysed by flavin prenyltransferase: A4V08_04555, A4V08_07365.
- Methylamine <=> N-Methyl-L-glutamate. Methylamine + L-Glutamate <=> Ammonia + N-Methyl-L-glutamate (R01586, EC 2.1.1.21). Catalysed by methylamine---glutamate N-methyltransferase subunit C: A4V08_09220.
- Trimethylamine <=> Betaine. Acetyl phosphate + Trimethylamine + Thioredoxin disulfide + H2O <=> Betaine + Orthophosphate + Thioredoxin (R07228, EC 1.21.4.4). Catalysed by glycine/sarcosine/betaine reductase complex component A: A4V08_08170, A4V08_16420; glycine/sarcosine/betaine reductase complex component C subunit alpha: A4V08_16410; glycine/sarcosine/betaine reductase complex component C subunit beta: A4V08_16415; betaine reductase complex component B subunit alpha: A4V08_20535; betaine reductase complex component B subunit beta: A4V08_20540.
- Molybdoenzyme molybdenum cofactor <=> Guanylyl molybdenum cofactor. Molybdoenzyme molybdenum cofactor + GTP <=> Guanylyl molybdenum cofactor + Diphosphate (R11581, EC 2.7.7.77). Catalysed by molybdopterin-guanine dinucleotide biosynthesis protein: A4V08_33445.
- Molybdoenzyme molybdenum cofactor <=> Cytidylyl molybdenum cofactor. Molybdoenzyme molybdenum cofactor + CTP <=> Cytidylyl molybdenum cofactor + Diphosphate (R11582, EC 2.7.7.76). Catalysed by molybdenum cofactor cytidylyltransferase: A4V08_07600, A4V08_07655.
- Propanoate <=> Propanoyl-CoA. Acetyl-CoA + Propanoate <=> Acetate + Propanoyl-CoA (R00928, EC 2.8.3.1). Catalysed by propionate CoA-transferase: A4V08_16640.
- Propanoate <=> Propanoyl phosphate. ATP + Propanoate <=> ADP + Propanoyl phosphate (R01353, EC 2.7.2.1). Catalysed by acetate kinase: A4V08_01505.
- D-Tagatose 6-phosphate <=> D-Tagatose 1,6-bisphosphate. D-Tagatose 6-phosphate + ATP <=> D-Tagatose 1,6-bisphosphate + ADP (R03236, EC 2.7.1.11). Catalysed by 6-phosphofructokinase 1: A4V08_04110; ATP-dependent phosphofructokinase / diphosphate-dependent phosphofructokinase: A4V08_08700, A4V08_15790, A4V08_21590, A4V08_22360, A4V08_22650, A4V08_33810, A4V08_33840.
- D-Tagatose 1,6-bisphosphate <=> D-Glyceraldehyde 3-phosphate. D-Tagatose 1,6-bisphosphate <=> Glycerone phosphate + D-Glyceraldehyde 3-phosphate (R01069, EC 4.1.2.40). Catalysed by tagatose 1,6-diphosphate aldolase GatY/KbaY: A4V08_22640.
- D-Tagatose 6-phosphate <=> D-Tagatose 1,6-bisphosphate. CTP + D-Tagatose 6-phosphate <=> CDP + D-Tagatose 1,6-bisphosphate (R03237, EC 2.7.1.11). Catalysed by 6-phosphofructokinase 1: A4V08_04110.
- D-Tagatose 6-phosphate <=> D-Tagatose 1,6-bisphosphate. UTP + D-Tagatose 6-phosphate <=> UDP + D-Tagatose 1,6-bisphosphate (R03238, EC 2.7.1.11). Catalysed by 6-phosphofructokinase 1: A4V08_04110.
- D-Tagatose 6-phosphate <=> D-Tagatose 1,6-bisphosphate. ITP + D-Tagatose 6-phosphate <=> IDP + D-Tagatose 1,6-bisphosphate (R03239, EC 2.7.1.11). Catalysed by 6-phosphofructokinase 1: A4V08_04110.
- myo-Inositol 4-phosphate <=> myo-Inositol. myo-Inositol 4-phosphate + H2O <=> myo-Inositol + Orthophosphate (R01186, EC 3.1.3.25). Catalysed by myo-inositol-1(or 4)-monophosphatase: A4V08_00195.
- Glycerone <=> Glycerone phosphate. Phosphoenolpyruvate + Glycerone <=> Pyruvate + Glycerone phosphate (R01012, EC 2.7.1.121). Catalysed by phosphoenolpyruvate---glycerone phosphotransferase subunit DhaK: A4V08_07195, A4V08_13870, A4V08_15520; phosphoenolpyruvate---glycerone phosphotransferase subunit DhaL: A4V08_07190, A4V08_13875, A4V08_15515; phosphoenolpyruvate---glycerone phosphotransferase subunit DhaM: A4V08_07185.
- Agmatine <=> N-Carbamoylputrescine. Agmatine + H2O <=> N-Carbamoylputrescine + Ammonia (R01416, EC 3.5.3.12). Catalysed by agmatine deiminase: A4V08_12370.
- 3,4-Dihydroxymandelaldehyde <=> 3,4-Dihydroxyphenylethyleneglycol. 3,4-Dihydroxyphenylethyleneglycol + NAD+ <=> 3,4-Dihydroxymandelaldehyde + NADH + H+ (R04880, EC 1.1.1.1). Catalysed by acetaldehyde dehydrogenase / alcohol dehydrogenase: A4V08_17660.
- Creatinine <=> Creatine. Creatinine + H2O <=> Creatine (R01884, EC 3.5.2.10). Catalysed by creatinine amidohydrolase: A4V08_09905, A4V08_13910.
- N-Methylhydantoin <=> N-Carbamoylsarcosine. ATP + N-Methylhydantoin + 2 H2O <=> ADP + Orthophosphate + N-Carbamoylsarcosine (R03187, EC 3.5.2.14). Catalysed by N-methylhydantoinase A: A4V08_05135, A4V08_26365.
- 3'-Phosphoadenylyl sulfate <=> Adenylyl sulfate. 3'-Phosphoadenylyl sulfate + H2O <=> Adenylyl sulfate + Orthophosphate (R00508, EC 3.1.3.7). Catalysed by bifunctional oligoribonuclease and PAP phosphatase NrnA: A4V08_06840.
- Galactitol <=> D-Tagatose. Galactitol + NAD+ <=> D-Tagatose + NADH + H+ (R02928, EC 1.1.1.16). Catalysed by galactitol 2-dehydrogenase / sorbitol dehydrogenase: A4V08_22630.
- Galactitol <=> Galactitol 1-phosphate. Galactitol + Protein N(pi)-phospho-L-histidine <=> Galactitol 1-phosphate + Protein histidine (R05570, EC 2.7.1.200). Catalysed by galactitol PTS system EIIA component: A4V08_09280; galactitol PTS system EIIB component: A4V08_09275; galactitol PTS system EIIC component: A4V08_09270.
- D-Galactose <=> D-Tagatose (R13545, EC 5.3.1.4). Catalysed by L-arabinose isomerase: A4V08_30070.
- UDP-L-arabinose <=> UDP-L-arabinofuranose (R09009, EC 5.4.99.9). Catalysed by UDP-galactopyranose mutase: A4V08_13125, A4V08_23345.
- Lactose <=> alpha-D-Glucose + D-Galactose. Lactose + H2O <=> alpha-D-Glucose + D-Galactose (R01678, EC 3.2.1.23). Catalysed by beta-galactosidase: A4V08_02125, A4V08_02510, A4V08_03830, A4V08_16565, A4V08_18290, A4V08_20390, A4V08_28625, A4V08_29015.
- Raffinose <=> Sucrose. Raffinose + H2O <=> D-Galactose + Sucrose (R01103, EC 3.2.1.22). Catalysed by alpha-galactosidase: A4V08_23945, A4V08_30265, A4V08_30930, A4V08_35060.
- Raffinose <=> Melibiose. Raffinose + H2O <=> Melibiose + D-Fructose (R02410, EC 3.2.1.26). Catalysed by beta-fructofuranosidase: A4V08_04200, A4V08_25225.
- Melibiose <=> D-Glucose. Melibiose + H2O <=> D-Galactose + D-Glucose (R01101, EC 3.2.1.22). Catalysed by alpha-galactosidase: A4V08_23945, A4V08_30265, A4V08_30930, A4V08_35060.
- Stachyose <=> D-Gal alpha 1->6D-Gal alpha 1->6D-Glucose. Stachyose + H2O <=> D-Gal alpha 1->6D-Gal alpha 1->6D-Glucose + D-Fructose (R03635, EC 3.2.1.26). Catalysed by beta-fructofuranosidase: A4V08_04200, A4V08_25225.
